A KEGG organism pathway
Organism: Archaeoglobus fulgidus DSM 4304 (Prokaryotes > Archaea > Methanobacteriota > Archaeoglobus)
Genes are placed on KEGG's reference pathway by orthology. The organism may not use every step.

Reaction sequence 1 (genes listed for only part of it):
(1) D-Glucose 1-phosphate => dTDP-glucose. dTTP + D-Glucose 1-phosphate <=> Diphosphate + dTDP-glucose (R02328, EC 2.7.7.24). Catalysed by glucose-1-phosphate thymidylyltransferase: AF_0242, AF_0325.
(2) dTDP-glucose => dTDP-4-oxo-6-deoxy-D-glucose. dTDP-glucose <=> dTDP-4-oxo-6-deoxy-D-glucose + H2O (R06513, EC 4.2.1.46). Catalysed by dTDP-glucose 4,6-dehydratase: AF_0324.
(3) dTDP-4-oxo-6-deoxy-D-glucose => dTDP-4-dehydro-beta-L-rhamnose. Reaction R06514. No gene is listed for this step.
(4) dTDP-4-dehydro-beta-L-rhamnose => dTDP-L-rhamnose. Reaction R02777. No gene is listed for this step.

Further reactions:
D-Glucose 1-phosphate <=> D-Glucose 6-phosphate (R08639, EC 5.4.2.2). Catalysed by phosphomannomutase / phosphoglucomutase: AF_0458.
D-Glucose 6-phosphate <=> 1D-myo-Inositol 3-phosphate (R07324, EC 5.5.1.4). Catalysed by myo-inositol-1-phosphate synthase: AF_1794.
1D-myo-Inositol 3-phosphate => myo-Inositol. 1D-myo-Inositol 3-phosphate + H2O <=> myo-Inositol + Orthophosphate (R01187, EC 3.1.3.25). Catalysed by myo-inositol-1(or 4)-monophosphatase: AF_2372.

Compounds on the reference map, across all species:
D-Glucose; D-Glucose 6-phosphate; D-Glucose 1-phosphate; myo-Inositol; Streptomycin; dTDP-4-dehydro-beta-L-rhamnose; 2,4,6/3,5-Pentahydroxycyclohexanone; dTDP-glucose; Streptidine 6-phosphate; Streptomycin 6-phosphate; 1-Amino-1-deoxy-scyllo-inositol; Dihydrostreptomycin 6-phosphate; 1-Amino-1-deoxy-scyllo-inositol 4-phosphate; 1-Guanidino-1-deoxy-scyllo-inositol 4-phosphate; 1D-1-Guanidino-3-amino-1,3-dideoxy-scyllo-inositol; dTDP-L-rhamnose; dTDP-L-dihydrostreptose; 1D-myo-Inositol 3-phosphate; 1-Guanidino-1-deoxy-scyllo-inositol; 1D-1-Guanidino-1-deoxy-3-dehydro-scyllo-inositol; O-(1->4)-alpha-L-Dihydrostreptosyl-streptidine 6-phosphate; NDP-N-methyl-L-glucosamine; N1-Amidinostreptamine 6-phosphate; dTDP-4-oxo-6-deoxy-D-glucose

Name of this pathway: Streptomycin biosynthesis - Archaeoglobus fulgidus DSM 4304
KEGG pathway afu00521
Class: Metabolism > Biosynthesis of other secondary metabolites

Streptomycin is an aminocyclitol-aminoglycoside antibiotic produced by Streptomyces griseus. Streptomycin consists of aminocyclitol (streptidine), 6-deoxyhexose (streptose), and N-methyl-L-glucosamine moieties, which are formed by independent biosynthetic pathways. All of the moieties are derived from D-glucose. The streptidine moiety is synthesized via myo-inositol, which is then oxidized at C-1 and transaminated to give scyllo-inosamine. After phosphorylation, the compound is transamidinated by arginine. The same procedure is repeated at the C-3 position. The streptose moiety is made from D-glucose via a dTDP-glucose pathway. The exact biosynthetic route for the N-methyl-L-glucosamine moiety is unknown, though the biosynthetic gene cluster have been proposed.

Related pathways:
Polyketide sugar unit biosynthesis
